Aromatic Compounds Degradation, Toluene Pathway in an organism or community that the file does not name
Subsystem of SRR9220660.asm1 (Gibbons-Lab/2021_microbiome_course_data), a genome-scale metabolic model of an organism or community that the file does not name. It holds 10 reactions and 1 gene.
The model file names no subsystems; reactions are grouped by the subsystem or pathway that their identifiers have in BiGG, VMH, KEGG or MetaCyc, so a group may be only a fragment of its pathway.

reaction | equation | compartment | EC | gene rule | PMID
PXMO: Toluene monooxygenase  pWW0 | H+ + Nicotinamide adenine dinucleotide - reduced + O2 + P-methyltoluene => 4-methylbenzyl alcohol + H2O + Nicotinamide adenine dinucleotide | cytosol | 1.14.13.- | - | -
4MBZALDH: Benzyl alcohol dehydrogenase | 4-methylbenzyl alcohol + Nicotinamide adenine dinucleotide => P-methylbenzaldehyde + H+ + Nicotinamide adenine dinucleotide - reduced | cytosol | 1.1.1.21, 1.1.1.90 | - | -
4MBZDH: Benzaldehyde dehydrogenase | P-methylbenzaldehyde + H2O + Nicotinamide adenine dinucleotide => 2 H+ + Nicotinamide adenine dinucleotide - reduced + P-toluate | cytosol | 1.2.1.28, 1.2.1.3, 1.2.1.7 | - | -
PTOLDOX: Benzoate 1 2 dioxygenase | H+ + Nicotinamide adenine dinucleotide - reduced + O2 + P-toluate => Cis-1,2-Dihydroxy-4-methylcyclohexa-3,5-diene-1-carboxylate + Nicotinamide adenine dinucleotide | cytosol | 1.14.12.-, 1.14.12.10 | - | -
DH4MCHCDH: 1 2 dihydrodihydroxybenzoate dehydrogenase | Cis-1,2-Dihydroxy-4-methylcyclohexa-3,5-diene-1-carboxylate + Nicotinamide adenine dinucleotide => 4-Methylcatechol + CO2 + Nicotinamide adenine dinucleotide - reduced | cytosol | 1.3.1.67 | - | -
4MCAT23DOX: Catechol 2 3 dioxygenase | 4-Methylcatechol + O2 => H+ + 2-Hydroxy-5-methyl-cis,cis-muconic semialdehyde | cytosol | 1.13.11.2 | - | -
HMSH2: 2 hydroxymuconic semi aldehyde  p xylene | H2O + 2-Hydroxy-5-methyl-cis,cis-muconic semialdehyde => 2-Hydroxy-cis-hex-2,4-dienoate + Formate + H+ | cytosol | 3.7.1.9 | - | -
OP4ENH2: 2 oxopent 4 enoate hydratase p xylene | 2-Hydroxy-cis-hex-2,4-dienoate + H2O => 4-Hydroxy-2-oxohexanoic acid | cytosol | 4.2.1.132, 4.2.1.80 | - | -
HOPNTAL2: 4-hydroxy-2-oxopentanoate aldolase(p-xylene) | 4-Hydroxy-2-oxohexanoic acid => Propanal + Pyruvate | cytosol | 4.1.2.n4, 4.1.3.39, 4.1.3.43 | k141_391_155 | -
XMO: Toluene monooxygenase  pWW0 | H+ + Nicotinamide adenine dinucleotide - reduced + O2 + Toluene => Benzyl alcohol + H2O + Nicotinamide adenine dinucleotide | cytosol | 1.14.13, 1.14.13. | - | -